# Monobactam biosynthesis - Acidovorax sp. RAC01
KEGG pathway acra00261
Organism: Acidovorax sp. RAC01 (Prokaryotes > Bacteria > Betaproteobacteria > Acidovorax)
Derived from the reference map by orthology, which does not show that the pathway is active here.
Class: Metabolism > Biosynthesis of other secondary metabolites

[Reactions]
* L-Aspartate => 4-Phospho-L-aspartate. ATP + L-Aspartate <=> ADP + 4-Phospho-L-aspartate (R00480, EC 2.7.2.4). Catalysed by aspartate kinase: BSY15_3633.
* Sulfate => Adenylyl sulfate. ATP + Sulfate <=> Diphosphate + Adenylyl sulfate (R00529, EC 2.7.7.4). Catalysed by sulfate adenylyltransferase subunit 1: cysN (BSY15_3034); sulfate adenylyltransferase subunit 2: BSY15_3035.
* Pyruvate + L-Aspartate 4-semialdehyde => (2S,4S)-4-Hydroxy-2,3,4,5-tetrahydrodipicolinate. L-Aspartate 4-semialdehyde + Pyruvate <=> (2S,4S)-4-Hydroxy-2,3,4,5-tetrahydrodipicolinate + H2O (R10147, EC 4.3.3.7). Catalysed by 4-hydroxy-tetrahydrodipicolinate synthase: dapA (BSY15_2661), dapA (BSY15_2759).
* (2S,4S)-4-Hydroxy-2,3,4,5-tetrahydrodipicolinate => 2,3,4,5-Tetrahydrodipicolinate. 2,3,4,5-Tetrahydrodipicolinate + NAD+ + H2O <=> (2S,4S)-4-Hydroxy-2,3,4,5-tetrahydrodipicolinate + NADH + H+ (R04198, EC 1.17.1.8). Catalysed by 4-hydroxy-tetrahydrodipicolinate reductase: dapB (BSY15_1153).
* (2S,4S)-4-Hydroxy-2,3,4,5-tetrahydrodipicolinate => 2,3,4,5-Tetrahydrodipicolinate. 2,3,4,5-Tetrahydrodipicolinate + NADP+ + H2O <=> (2S,4S)-4-Hydroxy-2,3,4,5-tetrahydrodipicolinate + NADPH + H+ (R04199, EC 1.17.1.8). Catalysed by 4-hydroxy-tetrahydrodipicolinate reductase: dapB.
* (S)-4-Hydroxymandelate => 4-Hydroxyphenylglyoxylate. (S)-4-Hydroxymandelate + Oxygen <=> 4-Hydroxyphenylglyoxylate + Hydrogen peroxide (R06633, EC 1.1.3.46). Catalysed by 4-hydroxymandelate oxidase: BSY15_3965.

[Other genes on the map]
* asd (BSY15_2632): aspartate-semialdehyde dehydrogenase [K00133; EC 1.2.1.11]
